metaCycRxns (SysBioChalmers/RAVEN): phospholipid desaturation
Organism: an organism or community that the file does not name
21 reactions.

- 1-Hexadecanoyl-2-(9Z-octadecenoyl)-sn-glycero-3-phosphocholine + 2 FERROCYTOCHROME-B5 + O2 + 2 H+ → (2R)-3-(hexadecanoyloxy)-2-[(9Z,12Z)-octadeca-9,12-dienoyloxy]propyl 2-(trimethylammonio)ethyl phosphate + 2 Cytochromes-B-Oxidized + 2 H2O. RXN-8360 (EC 1.14.19.22), no gene assigned.
- (2R)-3-(hexadecanoyloxy)-2-[(9Z,12Z)-octadeca-9,12-dienoyloxy]propyl 2-(trimethylammonio)ethyl phosphate + 2 FERROCYTOCHROME-B5 + O2 + 2 H+ → (2R)-3-(hexadecanoyloxy)-2-[(9Z,12Z,15Z)-octadeca-9,12,15-trienoyloxy]propyl 2-(trimethylammonio)ethyl phosphate + 2 Cytochromes-B-Oxidized + 2 H2O. RXN-8361 (EC 1.14.19.25), no gene assigned.
- (2R)-2,3-bis[(9Z)-octadec-9-enoyloxy]propyl 2-(trimethylazaniumyl)ethyl phosphate + 2 FERROCYTOCHROME-B5 + O2 + 2 H+ → (2R)-2-[(9Z,12Z)-octadeca-9,12-dienoyloxy]-3-[(9Z)-octadec-9-enoyloxy]propyl 2-(trimethylazaniumyl)ethyl phosphate + 2 Cytochromes-B-Oxidized + 2 H2O. RXN-8327 (EC 1.14.19.22), no gene assigned.
- (2R)-2-[(9Z,12Z)-octadeca-9,12-dienoyloxy]-3-[(9Z)-octadec-9-enoyloxy]propyl 2-(trimethylazaniumyl)ethyl phosphate + 2 FERROCYTOCHROME-B5 + O2 + 2 H+ → (2R)-2-{[(9Z,12Z,15Z)-octadeca-9,12,15-trienoyl]oxy}-3-{[(9Z)-octadec-9-enoyl]oxy}propyl 2-(trimethylazaniumyl)ethyl phosphate + 2 Cytochromes-B-Oxidized + 2 H2O. RXN-8326 (EC 1.14.19.25), no gene assigned.
- (2R)-2-{[(9Z,12Z,15Z)-octadeca-9,12,15-trienoyl]oxy}-3-{[(9Z)-octadec-9-enoyl]oxy}propyl 2-(trimethylazaniumyl)ethyl phosphate + 2 FERROCYTOCHROME-B5 + O2 + 2 H+ → 1-(9Z,12Z-octadecadienoyl)-2-(9Z,12Z,15Z-octadecatrienoyl)-sn-glycero-3-phosphocholine + 2 Cytochromes-B-Oxidized + 2 H2O. RXN-8324 (EC 1.14.19.22), no gene assigned.
- 1-(9Z,12Z-octadecadienoyl)-2-(9Z,12Z,15Z-octadecatrienoyl)-sn-glycero-3-phosphocholine + 2 FERROCYTOCHROME-B5 + O2 + 2 H+ → (2R)-2,3-bis{[(9Z,12Z,15Z)-octadeca-9,12,15-trienoyl]oxy}propyl 2-(trimethylazaniumyl)ethyl phosphate + 2 Cytochromes-B-Oxidized + 2 H2O. RXN-8325 (EC 1.14.19.25), no gene assigned.
- (2R)-2-[(9Z,12Z)-octadeca-9,12-dienoyloxy]-3-[(9Z)-octadec-9-enoyloxy]propyl 2-(trimethylazaniumyl)ethyl phosphate + 2 FERROCYTOCHROME-B5 + O2 + 2 H+ → (2R)-2,3-bis[(9Z,12Z)-octadeca-9,12-dienoyloxy]propyl 2-(trimethylammonio)ethyl phosphate + 2 Cytochromes-B-Oxidized + 2 H2O. RXN-8322 (EC 1.14.19.22), no gene assigned.
- (2R)-2,3-bis[(9Z,12Z)-octadeca-9,12-dienoyloxy]propyl 2-(trimethylammonio)ethyl phosphate + 2 FERROCYTOCHROME-B5 + O2 + 2 H+ → 1-(9Z,12Z-octadecadienoyl)-2-(9Z,12Z,15Z-octadecatrienoyl)-sn-glycero-3-phosphocholine + 2 Cytochromes-B-Oxidized + 2 H2O. RXN-8329 (EC 1.14.19.25), no gene assigned.
- (2R)-2,3-bis[(9Z,12Z)-octadeca-9,12-dienoyloxy]propyl 2-(trimethylammonio)ethyl phosphate + 2 FERROCYTOCHROME-B5 + O2 + 2 H+ → 1-18:3-2-18:2-phosphatidylcholine + 2 Cytochromes-B-Oxidized + 2 H2O. RXN-8323 (EC 1.14.19.25), no gene assigned.
- 1-18:3-2-18:2-phosphatidylcholine + 2 FERROCYTOCHROME-B5 + O2 + 2 H+ → (2R)-2,3-bis{[(9Z,12Z,15Z)-octadeca-9,12,15-trienoyl]oxy}propyl 2-(trimethylazaniumyl)ethyl phosphate + 2 Cytochromes-B-Oxidized + 2 H2O. RXN-8331 (EC 1.14.19.25), no gene assigned.
- (2R)-2,3-bis[(9Z)-octadec-9-enoyloxy]propyl 2-(trimethylazaniumyl)ethyl phosphate + 2 FERROCYTOCHROME-B5 + O2 + 2 H+ → 1-18:2-2-18:1-phosphatidylcholine + 2 Cytochromes-B-Oxidized + 2 H2O. RXN-8320 (EC 1.14.19.22), no gene assigned.
- 1-18:2-2-18:1-phosphatidylcholine + 2 FERROCYTOCHROME-B5 + O2 + 2 H+ → (2R)-2,3-bis[(9Z,12Z)-octadeca-9,12-dienoyloxy]propyl 2-(trimethylammonio)ethyl phosphate + 2 Cytochromes-B-Oxidized + 2 H2O. RXN-8328 (EC 1.14.19.22), no gene assigned.
- 1-18:2-2-18:1-phosphatidylcholine + 2 FERROCYTOCHROME-B5 + O2 + 2 H+ → 1-18:3-2-18:1-phosphatidylcholine + 2 Cytochromes-B-Oxidized + 2 H2O. RXN-8321 (EC 1.14.19.25), no gene assigned.
- 1-18:3-2-18:1-phosphatidylcholine + 2 FERROCYTOCHROME-B5 + O2 + 2 H+ → 1-18:3-2-18:2-phosphatidylcholine + 2 Cytochromes-B-Oxidized + 2 H2O. RXN-8330 (EC 1.14.19.22), no gene assigned.
- (2S)-2,3-dihydroxypropyl (2R)-2-(hexadecanoyloxy)-3-[(9Z)-octadec-9-enoyloxy]propyl phosphate + O2 + 2 H+ + 2 Reduced-ferredoxins → 1-(9Z,12Z-octadecadienoyl)-2-hexadecanoyl-sn-glycero-3-phospho-(1'-sn-glycerol) + 2 Oxidized-ferredoxins + 2 H2O. RXN-8316 (EC 1.14.19.23), no gene assigned.
- 1-(9Z,12Z-octadecadienoyl)-2-hexadecanoyl-sn-glycero-3-phospho-(1'-sn-glycerol) + O2 + 2 H+ + 2 Reduced-ferredoxins → 1-(9Z,12Z-octadecadienoyl)-2-(3E-hexadecenoyl)-sn-glycero-3-phospho-(1'-sn-glycerol) + 2 Oxidized-ferredoxins + 2 H2O. RXN-8318 (EC 1.14.19.43), no gene assigned.
- 1-(9Z,12Z-octadecadienoyl)-2-(3E-hexadecenoyl)-sn-glycero-3-phospho-(1'-sn-glycerol) + O2 + 2 H+ + 2 Reduced-ferredoxins → 1-(9Z,12Z,15Z-octadecatrienoyl)-2-(3E-hexadecenoyl)-sn-glycero-3-phospho-(1'-sn-glycerol) + 2 Oxidized-ferredoxins + 2 H2O. RXN-1727 (EC 1.14.19.35), no gene assigned.
- 1-(9Z,12Z-octadecadienoyl)-2-hexadecanoyl-sn-glycero-3-phospho-(1'-sn-glycerol) + O2 + 2 H+ + 2 Reduced-ferredoxins → 1-(9Z,12Z,15Z-octadecatrienoyl)-2-hexadecanoyl-sn-glycero-3-phospho-(1'-sn-glycerol) + 2 Oxidized-ferredoxins + 2 H2O. RXN-8317 (EC 1.14.19.35), no gene assigned.
- 1-(9Z,12Z,15Z-octadecatrienoyl)-2-hexadecanoyl-sn-glycero-3-phospho-(1'-sn-glycerol) + O2 + 2 H+ + 2 Reduced-ferredoxins → 1-(9Z,12Z,15Z-octadecatrienoyl)-2-(3E-hexadecenoyl)-sn-glycero-3-phospho-(1'-sn-glycerol) + 2 Oxidized-ferredoxins + 2 H2O. RXN-8319 (EC 1.14.19.43), no gene assigned.
- (2S)-2,3-dihydroxypropyl (2R)-2-(hexadecanoyloxy)-3-[(9Z)-octadec-9-enoyloxy]propyl phosphate + O2 + 2 H+ + 2 Reduced-ferredoxins → 1-(9Z-octadecenoyl)-2-(3E-hexadecenoyl)-sn-glycero-3-phospho-(1'-sn-glycerol) + 2 Oxidized-ferredoxins + 2 H2O. RXN-1725 (EC 1.14.19.43), no gene assigned.
- 1-(9Z-octadecenoyl)-2-(3E-hexadecenoyl)-sn-glycero-3-phospho-(1'-sn-glycerol) + O2 + 2 H+ + 2 Reduced-ferredoxins → 1-(9Z,12Z-octadecadienoyl)-2-(3E-hexadecenoyl)-sn-glycero-3-phospho-(1'-sn-glycerol) + 2 Oxidized-ferredoxins + 2 H2O. RXN-1726 (EC 1.14.19.23), no gene assigned.